Cardiolipin Biosynthesis CL(16:0/16:0/i-18:0/25:0) (SMP0223559)

Organism: Homo sapiens
Category: Metabolite Pathway / Metabolic

Description:
Cardiolipin (CL) is an important component of the inner mitochondrial membrane where it constitutes about 20% of the total lipid composition. It is essential for the optimal function of numerous enzymes that are involved in mitochondrial energy metabolism (Wikipedia). Cardiolipin biosynthesis occurs mainly in the mitochondria, but there also exists an alternative synthesis route for CDP-diacylglycerol that takes place in the endoplasmic reticulum. This second route may supplement this pathway. All membrane-localized enzymes are coloured dark green in the image. First, dihydroxyacetone phosphate (or glycerone phosphate) from glycolysis is used by the cytosolic enzyme glycerol-3-phosphate dehydrogenase [NAD(+)] to synthesize sn-glycerol 3-phosphate. Second, the mitochondrial outer membrane enzyme glycerol-3-phosphate acyltransferase esterifies an acyl-group to the sn-1 position of sn-glycerol 3-phosphate to form 1-acyl-sn-glycerol 3-phosphate (lysophosphatidic acid or LPA). Third, the enzyme 1-acyl-sn-glycerol-3-phosphate acyltransferase converts LPA into phosphatidic acid (PA or 1,2-diacyl-sn-glycerol 3-phosphate) by esterifying an acyl-group to the sn-2 position of the glycerol backbone. PA is then transferred to the inner mitochondrial membrane to continue cardiolipin synthesis. Fourth, magnesium-dependent phosphatidate cytidylyltransferase catalyzes the conversion of PA into CDP-diacylglycerol. Fifth, CDP-diacylglycerol--glycerol-3-phosphate 3-phosphatidyltransferase synthesizes phosphatidylglycerophosphate (PGP). Sixth, phosphatidylglycerophosphatase and protein-tyrosine phosphatase dephosphorylates PGP to form phosphatidylglycerol (PG). Last, cardiolipin synthase catalyzes the synthesis of cardiolipin by transferring a phosphatidyl group from a second CDP-diacylglycerol to PG. It requires a divalent metal cation cofactor.

Reactions among these elements:
1. Dihydroxyacetone phosphate + NADH => Glycerol 3-phosphate + NAD; enzyme: Glycerol-3-phosphate dehydrogenase [NAD(+)], cytoplasmic (GPD1)

Proteins:
Glycerol-3-phosphate dehydrogenase [NAD(+)], cytoplasmic (GPD1, P21695); 1-Acyl-sn-glycerol-3-phosphate acyltransferase epsilon (AGPAT5, Q9NUQ2); Phosphatidate cytidylyltransferase 2 (CDS2, O95674); CDP-diacylglycerol--glycerol-3-phosphate 3-phosphatidyltransferase, mitochondrial (PGS1, Q32NB8); Phosphatidylglycerophosphatase and protein-tyrosine phosphatase 1 (PTPMT1, Q8WUK0); Cardiolipin synthase (CRLS1, Q9UJA2); Glycerol-3-phosphate acyltransferase

Genes in the diagram:
GPAM

Metabolites:
CDP-DG(14:0/14:0); CDP-DG(16:0/14:0); Coenzyme A; Cytidine monophosphate; Cytidine triphosphate; Dihydroxyacetone phosphate; Glycerol 3-phosphate; Hydrogen Ion; LysoPA(16:0/0:0); NAD; NADH; Oleoyl-CoA; PA(16:0/14:0); PG(16:0/16:0); PGP(16:0/14:0); Phosphate; Pyrophosphate; Tetradecanoyl-CoA ; Water

References:
PMID 16678169, PMID 21173190, PMID 22409430, PMID 16460752, PMID 24549054, PMID 7772607, PMID 14702039, PMID 17974005